One subsystem of Path2Models BMID000000141302, a genome-scale metabolic model of Corynebacterium variabile (strain DSM 44702 / JCM 12073 / NCIMB 30131): 5 reactions and 1 gene.
The model assigns no subsystems; reactions are grouped by the KEGG pathway of their KEGG reaction, so a group may be only a fragment of its pathway. Arrows are two-way because the pipeline did not curate directions.

reaction | equation | compartment | EC | gene rule | PMID
carotenoid beta-end group lyase (decyclizing) | neurosporene ⇌ beta-zeacarotene | intracellular | 5.5.1.-, 5.5.1.19 | CVAR_1461 | -
carotenoid beta-end group lyase (decyclizing) | beta-zeacarotene ⇌ 7,8-Dihydro-beta-carotene | intracellular | 5.5.1.19 | CVAR_1461 | -
carotenoid beta-end group lyase (decyclizing) | all-trans-beta-carotene ⇌ gamma-carotene | intracellular | 5.5.1.19 | CVAR_1461 | -
carotenoid beta-end group lyase (decyclizing) | lycopene ⇌ gamma-carotene | intracellular | 5.5.1.19 | CVAR_1461 | -
carotenoid beta-end group lyase (decyclizing) | delta-carotene ⇌ alpha-carotene | intracellular | 5.5.1.-, 5.5.1.19 | CVAR_1461 | -

Subsystem: Carotenoid biosynthesis